One subsystem of AGORA2 Staphylococcus aureus subsp aureus CIG547, a genome-scale metabolic model of Staphylococcus aureus subsp aureus CIG547, version 2.01: 23 reactions and 25 genes.

1. 5-deoxyadenosine nuclosidase
   5-Deoxyadenosine + H2O => 5-deoxyribose + Adenine  (cytosol)

2. acetylornithine transaminase, EC 2.6.1.11
   N(2)-acetyl-L-ornithine + 2-Oxoglutarate <=> 2-acetamido-5-oxopentanoate + L-glutamate  (cytosol)
   Genes: 931442.3.785_7.peg

3. ornithine transacetylase, EC 2.3.1.35
   N(2)-acetyl-L-ornithine + L-glutamate <=> N-acetyl-L-glutamate(2-) + Ornithine  (cytosol)
   Genes: 931442.3.2565_17.peg

4. acetylglutamate kinase, EC 2.7.2.8
   N-acetyl-L-glutamate(2-) + ATP => N-acetyl-L-gamma-glutamyl phosphate(3-) + ADP  (cytosol)
   Genes: 931442.3.784_19_1.peg

5. Adenosylmethionine Decarboxylase, EC 4.1.1.50
   S-Adenosyl-L-methionine + H+ => S-Adenosylmethioninamine + CO2  (cytosol)

6. allophanate hydrolase, EC 3.5.1.54
   Allophanate + H2O + 3 H+ => 2 CO2 + 2 Ammonium  (cytosol)
   Genes: (DH50_RS11065 or DH50_RS15085) and (DH50_RS11060 or DH50_RS15090)

7. amidase, EC 3.5.1.4
   4-Guanidinobutanamide + H2O => 4-Guanidinobutanoate + Ammonium  (cytosol)
   Genes: DH50_RS17025

8. amidase, EC 3.5.1.4
   H2O + 2-Phenylacetamide => Ammonium + phenylacetate  (cytosol)
   Genes: DH50_RS17025

9. amidase, EC 3.5.1.4
   Acetamide + H2O => Acetate + Ammonium  (cytosol)
   Genes: DH50_RS17025

10. amidase, EC 3.5.1.4
   Acrylamide + H2O => acrylate + Ammonium  (cytosol)
   Genes: DH50_RS17025

11. Arginine deiminase, EC 3.5.3.6
   L-arginine + H2O => L-citrulline + Ammonium  (cytosol)
   Genes: DH50_RS06580

12. arginine decarboxylase, EC 4.1.1.19
   L-arginine + H+ => agmatinium(2+) + CO2  (cytosol)
   Genes: DH50_RS09810

13. agmatinase, EC 3.5.3.11
   agmatinium(2+) + H2O => Putrescine + Urea  (cytosol)

14. urease, EC 3.5.1.5
   H2O + 2 H+ + Urea => CO2 + 2 Ammonium  (cytosol)
   Genes: (DH50_RS04925 and DH50_RS04920 and DH50_RS04915) or (DH50_RS04930 and DH50_RS04935 and DH50_RS04945 and DH50_RS04940)

15. Carbamate kinase, EC 2.7.2.2
   ATP + CO2 + Ammonium <=> ADP + Carbamoyl phosphate + 2 H+  (cytosol)
   Genes: DH50_RS12925 or DH50_RS06565

16. L-Erythro-4-Hydroxyglutamate:2-Oxoglutarate Aminotransferase, EC 2.6.1.1
   2-Oxoglutarate + erythro-4-hydroxy-L-glutamate(1-) => 4-hydroxy-2-oxoglutarate(2-) + L-glutamate  (cytosol)
   Genes: DH50_RS07700 or DH50_RS16935

17. methylthioadenosine nucleosidase, EC 3.2.2.16
   5-Methylthioadenosine + H2O => 5-Methylthio-D-ribose + Adenine  (cytosol)
   Genes: DH50_RS15045 and DH50_RS15045

18. Nitric Oxide Synthase (Intermediate Forming), EC 1.14.13.39
   L-arginine + H+ + NADPH + O2 => H2O + NADP+ + N-(omega)-Hydroxyarginine  (cytosol)
   Genes: DH50_RS16825

19. N-(omega)-Hydroxyarginine,NADPH:oxygen oxidoreductase (nitric-oxide-forming), EC 1.14.13.165
   NADPH + 2 N-(omega)-Hydroxyarginine + 2 O2 => 2 L-citrulline + 2 H2O + H+ + NADP+ + 2 Nitric oxide  (cytosol)
   Genes: DH50_RS16825

20. L-ProlineNADP+ 5-oxidoreductase, EC 1.5.1.2
   NADP+ + L-proline <=> 1-Pyrroline-5-carboxylate + 2 H+ + NADPH  (cytosol)
   Genes: DH50_RS14580

21. L-ProlineNAD+ 5-Oxidoreductase, EC 1.5.1.2, 1.5.99.8
   NAD+ + L-proline => 1-Pyrroline-5-carboxylate + 2 H+ + NADH  (cytosol)
   Genes: DH50_RS14580

22. Proline Dehydrogenase, EC 1.5.-.-, 1.5.99.8
   FAD + L-proline => 1-Pyrroline-5-carboxylate + FADH2 + H+  (cytosol)
   Genes: DH50_RS15905

23. Proline dehydrogenase (trans-4-Hydroxy-L-proline), EC 1.5.99.8
   trans-4-hydroxy-L-proline + FAD <=> L-1-Pyrroline-3-hydroxy-5-carboxylate + FADH2 + H+  (cytosol)
   Genes: DH50_RS15905

Genes: 931442.3.784_19_1.peg, 931442.3.785_7.peg, DH50_RS11065, DH50_RS15085, DH50_RS11060, DH50_RS15090, DH50_RS17025, DH50_RS06580, DH50_RS09810, DH50_RS12925, DH50_RS06565, DH50_RS07700, DH50_RS16935, DH50_RS15045, DH50_RS16825, 931442.3.2565_17.peg, DH50_RS14580, DH50_RS15905, DH50_RS04925, DH50_RS04920, DH50_RS04915, DH50_RS04930, DH50_RS04935, DH50_RS04945, DH50_RS04940

Subsystem: Arginine and proline metabolism